One subsystem of 1352.8996 (emmamglass/PATHGENN), a genome-scale metabolic model of Enterococcus faecium: 6 reactions and 14 genes.
The model file names no subsystems; reactions are grouped by the subsystem or pathway that their identifiers have in BiGG, VMH, KEGG or MetaCyc, so a group may be only a fragment of its pathway.
The model names genes by KEGG entries, such as nfn:NFRAN_0026. These are probably homologs, not this organism's own genes.

- Carbamate + ATP <=> ADP + Carbamoylphosphate in the cytosol. ATP:carbamate phosphotransferase (EC 2.7.2.2), encoded by haxi:HAALTHF_04080n or nfn:NFRAN_0026 or efc:EFAU004_01734 or efc:EFAU004_00966 or efc:EFAU004_00967.
- Ethylnitronate + O2 + H+ + FMNH2 <=> H2O + FMN + Acetaldehyde + Nitrite in the cytosol. ethylnitronate:oxygen 2-oxidoreductase (nitrite-forming) (EC 1.13.12.16), encoded by amic:Ami3637_09295 or cdb:CDBH8_1365.
- Nitrite + 2 Oxidizedferredoxin + H2O <=> Nitrate + 2 Reducedferredoxin + 3 H+ in the cytosol. Nitrite:ferredoxin oxidoreductase (EC 1.7.7.2), encoded by fnk:E1750_01205.
- N2 + 16 H2O + 16 ATP + 8 Reducedferredoxin <=> H2 + 16 ADP + 16 Phosphate + 2 NH3 + 6 H+ + 8 Oxidizedferredoxin in the cytosol. reduced ferredoxin:dinitrogen oxidoreductase (ATP-hydrolysing) (EC 1.18.6.1), encoded by pdu:PDUR_13315 or tid:Thein_1049.
- 2 H2O + NH3 + 6 Oxidizedferredoxin <=> 7 H+ + Nitrite + 6 Reducedferredoxin in the cytosol. Ammonia:ferredoxin oxidoreductase (EC 1.7.7.1), no gene assigned.
- 3 NADH + 4 H+ + Nitrite => NH4OH + H2O + 3 NAD in the cytosol. ammonium-hydroxide:NADP+ oxidoreductase (EC 1.7.1.4), encoded by ddn:DND132_0486 or csq:CSCA_1516 or hpk:Hprae_0884 or tma:TM0754.

Genes: fnk:E1750_01205, ddn:DND132_0486, csq:CSCA_1516, hpk:Hprae_0884, tma:TM0754, haxi:HAALTHF_04080n, nfn:NFRAN_0026, efc:EFAU004_01734, efc:EFAU004_00966, efc:EFAU004_00967, pdu:PDUR_13315, tid:Thein_1049, amic:Ami3637_09295, cdb:CDBH8_1365

Subsystem: Nitrogen metabolism